Transport, ABC system in an organism or community that the file does not name
Subsystem of lane821s003043_bin.1.s (franciscozorrilla/soil_auxo), a genome-scale metabolic model of an organism or community that the file does not name. It holds 3 reactions.
The model file names no subsystems; reactions are grouped by the subsystem or pathway that their identifiers have in BiGG, VMH, KEGG or MetaCyc, so a group may be only a fragment of its pathway.

1. Cadaverine transport via ABC system  periplasm (15DAPabcpp)
   1,5-Diaminopentane [periplasm] + ATP [cytosol] + H2O [cytosol] -> 1,5-Diaminopentane [cytosol] + ADP [cytosol] + H+ [cytosol] + Phosphate [cytosol]

2. D amino valeric acid transport via ABC system  periplasm (5APTNabcpp)
   5-Aminopentanoate [periplasm] + ATP [cytosol] + H2O [cytosol] -> 5-Aminopentanoate [cytosol] + ADP [cytosol] + H+ [cytosol] + Phosphate [cytosol]

3. Carnosine transport via ABC system  periplasm (CARNabcpp)
   ATP [cytosol] + L-Carnosine [periplasm] + H2O [cytosol] -> ADP [cytosol] + L-Carnosine [cytosol] + H+ [cytosol] + Phosphate [cytosol]